Vitamin B6 metabolism in Pediococcus pentosaceus ATCC 25745
Subsystem of AGORA2 Pediococcus pentosaceus ATCC 25745, a genome-scale metabolic model of Pediococcus pentosaceus ATCC 25745, version 2.01. It holds 3 reactions and 2 genes.
Reactions are grouped by the subsystem they have in other AGORA2 strains.

reaction | equation | compartment | EC | gene rule | PMID
Erythrose 4-phosphate dehydrogenase | D-Erythrose 4-phosphate + H2O + NAD+ ⇌ 4-Phospho-D-erythronate + 2 H+ + NADH | cytoplasm | 1.2.1.72 | 278197.12.451.peg | -
Erythronate 4-phosphate (4per) dehydrogenase | 4-Phospho-D-erythronate + NAD+ ⇌ H+ + NADH + 2-Oxo-3-hydroxy-4-phosphobutanoate | cytoplasm | 1.1.1.290 | 278197.12.1301_4.peg | -
Pyridoxine biosynthesis glutamine amidotransferase | Glyceraldehyde 3-phosphate + L-glutamine + D-ribulose 5-phosphate(2-) → L-glutamate + 3 H2O + H+ + phosphate + Pyridoxal 5-phosphate | cytoplasm | 2.4.2.- | - | -

Genes: 278197.12.451.peg, 278197.12.1301_4.peg